Path2Models BMID000000141792: Terpenoid backbone biosynthesis
Organism: Rhodococcus equi (strain 103S)
18 reactions and 33 genes.
The model assigns no subsystems; reactions are grouped by the KEGG pathway of their KEGG reaction, so a group may be only a fragment of its pathway. Arrows are two-way because the pipeline did not curate directions.

1. Acetyl-CoA:acetyl-CoA C-acetyltransferase, EC 2.3.1.16, 2.3.1.9
   CoA + acetoacetyl-CoA(4-) <=> 2 acetyl-CoA(4-)  (intracellular)
   Genes: REQ_03770 or REQ_07060 or REQ_07230 or REQ_07270 or REQ_12790 or REQ_17700 or REQ_21310 or REQ_33610 or REQ_41010 or REQ_43700

2. 1-Deoxy-D-xylulose-5-phosphate pyruvate-lyase (carboxylating), EC 2.2.1.7
   H(+) + pyruvate + D-glyceraldehyde 3-phosphate <=> CO(2) + 1-deoxy-D-xylulose 5-phosphate(2-)  (intracellular)
   Genes: REQ_20470 or MetaCyc_GHKP_1972_MONOMER

3. 1-Deoxy-D-xylulose-5-phosphate isomeroreductase, EC 1.1.1.267
   H(+) + NADPH + 1-deoxy-D-xylulose 5-phosphate(2-) <=> 2-C-methyl-D-erythritol 4-phosphate(2-) + NADP(+)  (intracellular)
   Genes: REQ_18310 or MetaCyc_GHKP_1765_MONOMER

4. CTP: 2-C-Methyl-D-erythritol 4-phosphate cytidylyltransferase, EC 2.7.7.60
   H(+) + diphosphate(3-) + 4-CDP-2-C-methyl-D-erythritol(2-) <=> H(+) + 2-C-methyl-D-erythritol 4-phosphate(2-) + CTP(3-)  (intracellular)
   Genes: REQ_06310 or MetaCyc_GHKP_604_MONOMER

5. dimethyallyl diphosphate:NADP+ oxidoreductase, EC 1.17.1.2
   Dimethylallyl diphosphate + H2O + NADP(+) <=> H(+) + NADPH + 1-hydroxy-2-methyl-2-(E)-butenyl 4-diphosphate  (intracellular)
   Genes: REQ_13170 or MetaCyc_GHKP_1270_MONOMER

6. (E)-4-hydroxy-3-methylbut-2-en-1-yl-diphosphate:oxidized ferredoxin oxidoreductase (hydrating), EC 1.17.7.1
   H(+) + 2-C-methyl-D-erythritol 2,4-cyclic diphosphate(2-) + 2 reduced ferredoxin <=> 2 oxidized ferredoxin + H2O + 1-hydroxy-2-methyl-2-(E)-butenyl 4-diphosphate  (intracellular)
   Genes: REQ_18330 or MetaCyc_GHKP_1767_MONOMER

7. R08210, EC 1.17.1.2
   Dimethylallyl diphosphate + H2O + NAD(+) <=> H(+) + NADH(2-) + 1-hydroxy-2-methyl-2-(E)-butenyl 4-diphosphate  (intracellular)
   Genes: REQ_13170

8. isopentenyl-diphosphate:NAD(P)+ oxidoreductase, EC 1.17.1.2
   H2O + NADP(+) + Isopentenyl diphosphate <=> H(+) + NADPH + 1-hydroxy-2-methyl-2-(E)-butenyl 4-diphosphate  (intracellular)
   Genes: REQ_13170 or MetaCyc_GHKP_1270_MONOMER

9. isopentenyl-diphosphate:NAD+ oxidoreductase, EC 1.17.1.2
   H2O + NAD(+) + Isopentenyl diphosphate <=> H(+) + NADH(2-) + 1-hydroxy-2-methyl-2-(E)-butenyl 4-diphosphate  (intracellular)
   Genes: REQ_13170

10. ATP:4-(Cytidine 5'-diphospho)-2-C-methyl-D-erythritol 2-phosphotransferase, EC 2.7.1.148
   H(+) + 4-CDP-2-C-methyl-D-erythritol 2-phosphate + ADP <=> 4-CDP-2-C-methyl-D-erythritol(2-) + ATP  (intracellular)
   Genes: REQ_12180 or MetaCyc_GHKP_1177_MONOMER

11. 2-Phospho-4-(cytidine 5'-diphospho)-2-C-methyl-D-erythritol CMP-lyase (cyclizing), EC 4.6.1.12
   4-CDP-2-C-methyl-D-erythritol 2-phosphate <=> 2-C-methyl-D-erythritol 2,4-cyclic diphosphate(2-) + CMP  (intracellular)
   Genes: REQ_06320 or MetaCyc_GHKP_605_MONOMER

12. Isopentenyl-diphosphate delta3-delta2-isomerase, EC 5.3.3.2
   Dimethylallyl diphosphate <=> Isopentenyl diphosphate  (intracellular)
   Genes: REQ_09420 or MetaCyc_GHKP_911_MONOMER

13. GPPSYN-RXN, EC 2.5.1.1, 2.5.1.10, 2.5.1.29
   Dimethylallyl diphosphate + Isopentenyl diphosphate <=> Geranyl diphosphate + diphosphate(3-)  (intracellular)
   Genes: REQ_27980 or MetaCyc_GHKP_188_MONOMER

14. Z-farnesyl diphosphate synthase, EC 2.5.1.68
   3 H(+) + Geranyl diphosphate + Isopentenyl diphosphate <=> diphosphate(3-) + (2Z,6E)-Farnesyl diphosphate  (intracellular)
   Genes: REQ_12990

15. Geranyl-diphosphate:isopentenyl-diphosphate geranyltrans-transferase, EC 2.5.1.1, 2.5.1.10, 2.5.1.29
   Geranyl diphosphate + Isopentenyl diphosphate <=> diphosphate(3-) + Farnesyl diphosphate  (intracellular)
   Genes: REQ_27980 or MetaCyc_GHKP_188_MONOMER

16. (2E,6E)-farnesyl-diphosphate:isopentenyl-diphosphate cistransferase (adding 8 isopentenyl units), EC 2.5.1.31
   Farnesyl diphosphate + 8 Isopentenyl diphosphate <=> 8 diphosphate(3-) + Undecaprenyl diphosphate  (intracellular)
   Genes: REQ_29200 or MetaCyc_GHKP_1252_MONOMER or MetaCyc_GHKP_2818_MONOMER

17. trans,trans-Farnesyl-diphosphate:isopentenyl-diphosphate farnesyltranstransferase, EC 2.5.1.29
   Farnesyl diphosphate + Isopentenyl diphosphate <=> diphosphate(3-) + Geranylgeranyl diphosphate  (intracellular)
   Genes: REQ_27980

18. (2E,6E)-farnesyl-diphosphate:isopentenyl-diphosphate farnesyltranstransferase (adding 4 isopentenyl units), EC 2.5.1.30
   Farnesyl diphosphate + 4 Isopentenyl diphosphate <=> 4 diphosphate(3-) + all-trans-Heptaprenyl diphosphate  (intracellular)
   Genes: REQ_36940